Drug metabolism in Escherichia coli 96 0427 (part 2 of 2)
Subsystem of AGORA2 Escherichia coli 96 0427, a genome-scale metabolic model of Escherichia coli 96 0427, version 2.01. It holds 184 reactions and 5 genes.

95. M1 Glucuronide beta-glucuronidase
   M1 Glucuronide + Water -> D-glucuronate + Gemfibrozil M1 (4-Ring Hydroxylated Metabolite) + proton  (cytosol)
   Genes: 1005411.3.2208_56.peg or 1005411.3.2209_56.peg

96. glucuronide-thiomethyl-acetaminophen conjugate beta-glucuronidase
   glucuronide-thiomethyl-acetaminophen conjugate + Water -> D-glucuronate + thiomethyl-conjugate-acetaminophen  (cytosol)
   Genes: 1005411.3.2208_56.peg or 1005411.3.2209_56.peg

97. H+/K+ Gastric/Non-Gastric P-ATPase And ABC ATPase, periplasmatic, EC 3.6.3.10, 3.6.3.12
   ATP [cytosol] + Water [cytosol] + potassium [periplasm] -> ADP [cytosol] + proton [periplasm] + potassium [cytosol] + hydrogenphosphate [cytosol]

98. Hesperetin 3 7-Diglucuronide beta-glucuronidase
   Water + Hesperetin 3,7-Diglucuronide -> D-glucuronate + Hesperetin 7-O-Glucuronide (Aglycone Of Hesperidin)  (cytosol)
   Genes: 1005411.3.2208_56.peg or 1005411.3.2209_56.peg

99. Hesperetin 7-O-Glucuronide (Aglycone Of Hesperidin) beta-glucuronidase
   Water + Hesperetin 7-O-Glucuronide (Aglycone Of Hesperidin) -> D-glucuronate + Hesperetin  (cytosol)
   Genes: 1005411.3.2208_56.peg or 1005411.3.2209_56.peg

100. Hesperetin 3 7-Diglucuronide beta-glucuronidase
   Water + Hesperetin 3,7-Diglucuronide -> D-glucuronate + Hesperetin 3-O-Glucuronide (Aglycone Of Hesperidin)  (cytosol)
   Genes: 1005411.3.2208_56.peg or 1005411.3.2209_56.peg

101. Hesperetin 3-O-Glucuronide (Aglycone Of Hesperidin) beta-glucuronidase
   Water + Hesperetin 3-O-Glucuronide (Aglycone Of Hesperidin) -> D-glucuronate + Hesperetin  (cytosol)
   Genes: 1005411.3.2208_56.peg or 1005411.3.2209_56.peg

102. Hesperetin 3-O-Glucuronide 7-Sulfate beta-glucuronidase
   Water + Hesperetin 3-O-Glucuronide 7-Sulfate -> D-glucuronate + proton + Hesperetin 7-O-Sulfate  (cytosol)
   Genes: 1005411.3.2208_56.peg or 1005411.3.2209_56.peg

103. Hesperetin 7-O-Glucuronide 3-Sulfate beta-glucuronidase
   Water + Hesperetin 7-O-Glucuronide 3-Sulfate -> D-glucuronate + proton + Hesperetin 3-O-Sulfate  (cytosol)
   Genes: 1005411.3.2208_56.peg or 1005411.3.2209_56.peg

104. ibuprofen acyl glucuronide beta-glucuronidase
   Water + ibuprofen acyl glucuronide -> D-glucuronate + proton + ibuprofen-S  (cytosol)
   Genes: 1005411.3.2208_56.peg or 1005411.3.2209_56.peg

105. Indomethacin Glucuronide beta-glucuronidase
   Water + Indomethacin Glucuronide -> D-glucuronate + proton + Indomethacin  (cytosol)
   Genes: 1005411.3.2208_56.peg or 1005411.3.2209_56.peg

106. Indanyl Glucuronide M1 beta-glucuronidase
   Water + Indanyl Glucuronide M1 -> D-glucuronate + proton + Indinavir  (cytosol)
   Genes: 1005411.3.2208_56.peg or 1005411.3.2209_56.peg

107. 5-aminosalicylic acid acetylation
   Acetyl-CoA + Isoniazid <-> N-Acetylisoniazid + Coenzyme A  (cytosol)
   Genes: 1005411.3.2021_48.peg or 1005411.3.2022_48.peg

108. Isosorbide 5-Mononitrate 2-Beta-D-Glucuronide beta-glucuronidase
   Water + Isosorbide 5-Mononitrate 2-Beta-D-Glucuronide -> D-glucuronate + Isosorbide 5-Mononitrate  (cytosol)
   Genes: 1005411.3.2208_56.peg or 1005411.3.2209_56.peg

109. Ketoprofen Glucuronide beta-glucuronidase
   Water + Ketoprofen Glucuronide -> D-glucuronate + proton + Ketoprofen (2-(3-Benzoylphenyl)Propionic Acid)  (cytosol)
   Genes: 1005411.3.2208_56.peg or 1005411.3.2209_56.peg

110. Losartan-N1-glucuronide beta-glucuronidase
   Water + Losartan-N1-glucuronide -> D-glucuronate + proton + Losartan  (cytosol)
   Genes: 1005411.3.2208_56.peg or 1005411.3.2209_56.peg

111. Losartan-M4 (glucuronide derivative) beta-glucuronidase
   Water + Losartan-M4 (glucuronide derivative) -> D-glucuronate + proton + Losartan-E3174/ losartan-M6  (cytosol)
   Genes: 1005411.3.2208_56.peg or 1005411.3.2209_56.peg

112. Losartan-N2-glucuronide / Losartan-M7 beta-glucuronidase
   Water + Losartan-N2-glucuronide / Losartan-M7 -> D-glucuronate + proton + Losartan  (cytosol)
   Genes: 1005411.3.2208_56.peg or 1005411.3.2209_56.peg

113. Midazolam-glucuronide beta-glucuronidase
   Water + Midazolam-Glucuronide -> D-glucuronate + proton + Midazolam  (cytosol)
   Genes: 1005411.3.2208_56.peg or 1005411.3.2209_56.peg

114. Midazolam Glucuronide beta-glucuronidase
   Water + Midazolam Glucuronide -> D-glucuronate + Midazolam  (cytosol)
   Genes: 1005411.3.2208_56.peg or 1005411.3.2209_56.peg

115. Misonidazole Glucuronide beta-glucuronidase
   Water + Misonidazole Glucuronide -> D-glucuronate + Misonidazole  (cytosol)
   Genes: 1005411.3.2208_56.peg or 1005411.3.2209_56.peg

116. Morphine 3-Glucuronide beta-glucuronidase
   Water + Morphine 3-Glucuronide -> D-glucuronate + proton + Morphine  (cytosol)
   Genes: 1005411.3.2208_56.peg or 1005411.3.2209_56.peg

117. Morphine 6-Glucuronide beta-glucuronidase
   Water + Morphine 6-Glucuronide -> D-glucuronate + proton + Morphine  (cytosol)
   Genes: 1005411.3.2208_56.peg or 1005411.3.2209_56.peg

118. Metronidazole Beta-D-Glucuronide beta-glucuronidase
   Water + Metronidazole Beta-D-Glucuronide -> D-glucuronate + Metronidazole  (cytosol)
   Genes: 1005411.3.2208_56.peg or 1005411.3.2209_56.peg

119. Nisoldipine (M5) Glucuronide beta-glucuronidase
   Water + Nisoldipine (M5) Glucuronide -> D-glucuronate + proton + Nisoldipine (M5)  (cytosol)
   Genes: 1005411.3.2208_56.peg or 1005411.3.2209_56.peg

120. Norverapamil Glucuronide beta-glucuronidase
   Water + proton + Norverapamil Glucuronide -> D-glucuronate + Norverapamil  (cytosol)
   Genes: 1005411.3.2208_56.peg or 1005411.3.2209_56.peg

121. beta-glucuronidase reaction product export Norverapamil, periplasmatic
   Norverapamil [cytosol] -> Norverapamil [periplasm]

122. Nitrazepam Microbiota nitroreduction, periplasmatic
   3 proton [periplasm] + 3 Nicotinamide adenine dinucleotide phosphate - reduced [cytosol] + Nitrazepam, Benzalin, Neozepam [periplasm] <-> 7-Amino Nitrozepam [periplasm] + 2 Water [periplasm] + 3 Nicotinamide adenine dinucleotide phosphate [cytosol]

123. N-Hydroxylated Phenacetin Glucuronide beta-glucuronidase
   N-Hydroxylated Phenacetin Glucuronide + Water -> N-Hydroxylated Phenacetin + D-glucuronate  (cytosol)
   Genes: 1005411.3.2208_56.peg or 1005411.3.2209_56.peg

124. O-Desmethylepigalantamine Glucuronide beta-glucuronidase
   Water + O-Desmethylepigalantamine Glucuronide -> D-glucuronate + O-Desmethylepigalantamine  (cytosol)
   Genes: 1005411.3.2208_56.peg or 1005411.3.2209_56.peg

125. O-Desmethylgalantamine Glucuronide beta-glucuronidase
   Water + O-Desmethylgalantamine Glucuronide -> D-glucuronate + O-Desmethylgalantamine  (cytosol)
   Genes: 1005411.3.2208_56.peg or 1005411.3.2209_56.peg

126. Etravarine Monohydroxylated Glucuronide (M7) beta-glucuronidase
   Water + Etravarine Monohydroxylated Glucuronide (M7) -> D-glucuronate + proton + Etravarine Monohydroxylated (M1, M2, M3)  (cytosol)
   Genes: 1005411.3.2208_56.peg or 1005411.3.2209_56.peg

127. Phenobarbital O-Glucuronide beta-glucuronidase
   Water + Phenobarbital O-Glucuronide -> D-glucuronate + P-Hydroxyphenobarbital  (cytosol)
   Genes: 1005411.3.2208_56.peg or 1005411.3.2209_56.peg

128. 3-(3-Hydroxyphenyl)Propionate Glucuronide beta-glucuronidase
   Water + 3-(3-Hydroxyphenyl)Propionate Glucuronide -> D-glucuronate + p-hydroxyphenylpropionic acid  (cytosol)
   Genes: 1005411.3.2208_56.peg or 1005411.3.2209_56.peg

129. Phenacetin Glucuronide beta-glucuronidase
   Water + Phenacetin Glucuronide -> N-Hydroxylated Phenacetin + D-glucuronate  (cytosol)
   Genes: 1005411.3.2208_56.peg or 1005411.3.2209_56.peg

130. Probenecid Acyl Beta-D-Glucuronide beta-glucuronidase
   Water + Probenecid Acyl Beta-D-Glucuronide -> D-glucuronate + proton + Probenecid  (cytosol)
   Genes: 1005411.3.2208_56.peg or 1005411.3.2209_56.peg

131. Prontosil Glucuronide beta-glucuronidase
   Water + Prontosil Glucuronide -> D-glucuronate + Prontosil  (cytosol)
   Genes: 1005411.3.2208_56.peg or 1005411.3.2209_56.peg

132. Propranolol Glucuronide beta-glucuronidase
   Water + Propranolol Glucuronide -> D-glucuronate + Propranolol  (cytosol)
   Genes: 1005411.3.2208_56.peg or 1005411.3.2209_56.peg

133. Paroxetine Mii Glucuronide beta-glucuronidase
   Water + Paroxetine Mii Glucuronide -> D-glucuronate + proton + Paroxetine Mii  (cytosol)
   Genes: 1005411.3.2208_56.peg or 1005411.3.2209_56.peg

134. Paroxetine Mi Glucuronide beta-glucuronidase
   Water + Paroxetine Mi Glucuronide -> D-glucuronate + proton + Paroxetine Mi  (cytosol)
   Genes: 1005411.3.2208_56.peg or 1005411.3.2209_56.peg

135. pitavastatin-glucuronide beta-glucuronidase
   2 Water + pitavastatin-glucuronide -> 2 D-glucuronate + 2 proton + pitavastatin  (cytosol)
   Genes: 1005411.3.2208_56.peg or 1005411.3.2209_56.peg

136. pravastatin glucuronide beta-glucuronidase
   Water + pravastatin glucuronide -> D-glucuronate + pravastatin  (cytosol)
   Genes: 1005411.3.2208_56.peg or 1005411.3.2209_56.peg

137. Lactam N-Glucuronide Of R406 beta-glucuronidase
   Water + Lactam N-Glucuronide Of R406 -> D-glucuronate + proton + R406  (cytosol)
   Genes: 1005411.3.2208_56.peg or 1005411.3.2209_56.peg

138. Glucuronide R529 beta-glucuronidase
   Water + Glucuronide R529 -> D-glucuronate + proton + R529  (cytosol)
   Genes: 1005411.3.2208_56.peg or 1005411.3.2209_56.peg

139. Regorafenib-glucuronide beta-glucuronidase
   Water + regorafenib-N-ß-glucuronide -> D-glucuronate + proton + Regorafenib  (cytosol)
   Genes: 1005411.3.2208_56.peg or 1005411.3.2209_56.peg

140. Repaglinide Acyl-Beta-D-Glucuronide beta-glucuronidase
   Water + Repaglinide Acyl-Beta-D-Glucuronide -> D-glucuronate + proton + Repaglinide  (cytosol)
   Genes: 1005411.3.2208_56.peg or 1005411.3.2209_56.peg

141. SKF 104557 Carbamyl Glucuronide beta-glucuronidase
   Water + SKF 104557 Carbamyl Glucuronide -> Carbon dioxide + D-glucuronate + proton + SKF 104557 (N-Despropyl Ropinirole)  (cytosol)
   Genes: 1005411.3.2208_56.peg or 1005411.3.2209_56.peg

142. SKF 96990 Glucuronide beta-glucuronidase
   Water + SKF 96990 Glucuronide -> D-glucuronate + SKF 96990  (cytosol)
   Genes: 1005411.3.2208_56.peg or 1005411.3.2209_56.peg

143. SKF 89124 Glucuronide beta-glucuronidase
   Water + SKF 89124 Glucuronide -> D-glucuronate + Hydroxy Ropinirole  (cytosol)
   Genes: 1005411.3.2208_56.peg or 1005411.3.2209_56.peg

144. rosuvastatin-glucuronide beta-glucuronidase
   2 Water + rosuvastatin-glucuronide -> 2 D-glucuronate + 2 proton + rosuvastatin  (cytosol)
   Genes: 1005411.3.2208_56.peg or 1005411.3.2209_56.peg

145. R-6-Hydroxywarfarin Glucuronate beta-glucuronidase
   R-6-Hydroxywarfarin Glucuronate + Water -> R-6-Hydroxywarfarin + D-glucuronate + 2 proton  (cytosol)
   Genes: 1005411.3.2208_56.peg or 1005411.3.2209_56.peg

146. R-7-Hydroxy Warfarin Glucuronate beta-glucuronidase
   R-7-Hydroxy Warfarin Glucuronate + Water -> R-7-Hydroxywarfarin + D-glucuronate + 2 proton  (cytosol)
   Genes: 1005411.3.2208_56.peg or 1005411.3.2209_56.peg

147. R-8-Hydroxywarfarin Glucuronate beta-glucuronidase
   R-8-Hydroxywarfarin Glucuronate + Water -> R-8-Hydroxywarfarin + D-glucuronate + 2 proton  (cytosol)
   Genes: 1005411.3.2208_56.peg or 1005411.3.2209_56.peg

148. SCH 488128 beta-glucuronidase
   Water + SCH 488128 -> Ezetimibe + D-glucuronate  (cytosol)
   Genes: 1005411.3.2208_56.peg or 1005411.3.2209_56.peg

149. SCH 57871 Glucuronide beta-glucuronidase
   Water + SCH 57871 Glucuronide -> D-glucuronate + SCH 57871  (cytosol)
   Genes: 1005411.3.2208_56.peg or 1005411.3.2209_56.peg

150. Selenate reductase (2-demethylmenaquinone), periplasmatic
   2-Demethylmenaquinol 8 [cytosol] + selenate [periplasm] -> 2-Demethylmenaquinone 8 [cytosol] + Water [periplasm] + selenite [periplasm]

151. Selenate reductase (Menaquinol), periplasmatic
   Menaquinol 8 [cytosol] + selenate [periplasm] -> Water [periplasm] + Menaquinone 8 [cytosol] + selenite [periplasm]

152. Nw 1689 Acyl Glucuronide beta-glucuronidase
   Water + Nw 1689 Acyl Glucuronide -> D-glucuronate + proton + Nw 1689 (N-Dealkylated Safinamide)  (cytosol)
   Genes: 1005411.3.2208_56.peg or 1005411.3.2209_56.peg

153. Sulfathiazole Glucuronide beta-glucuronidase
   Water + Sulfathiazole Glucuronide -> D-glucuronate + Sulfathiazole  (cytosol)
   Genes: 1005411.3.2208_56.peg or 1005411.3.2209_56.peg

154. simvastatin-acyl-glucuronide beta-glucuronidase
   Water + simvastatin-acyl-glucuronide -> D-glucuronate + proton + simvastatin dihydroxy acid form  (cytosol)
   Genes: 1005411.3.2208_56.peg or 1005411.3.2209_56.peg

155. 2-Sulfamoylacetylphenol Glucuronide beta-glucuronidase
   Water + 2-Sulfamoylacetylphenol Glucuronide -> D-glucuronate + proton + 2-Sulfamoylacetylphenol  (cytosol)
   Genes: 1005411.3.2208_56.peg or 1005411.3.2209_56.peg

156. SN38 glucuronide beta-glucuronidase
   Water + SN38 glucuronide -> D-glucuronate + proton + SN-38  (cytosol)
   Genes: 1005411.3.2208_56.peg or 1005411.3.2209_56.peg

157. Sulfinpyrazone Glucuronide beta-glucuronidase
   Water + Sulfinpyrazone Glucuronide -> D-glucuronate + Sulfinpyrazone  (cytosol)
   Genes: 1005411.3.2208_56.peg or 1005411.3.2209_56.peg

158. Sulfinpyrazone Sulfone Glucuronide beta-glucuronidase
   Water + Sulfinpyrazone Sulfone Glucuronide -> D-glucuronate + Sulfinpyrazone Sulfone  (cytosol)
   Genes: 1005411.3.2208_56.peg or 1005411.3.2209_56.peg

159. Sitagliptin M3 (Ether Glucuronide Conjugate Of A Hydroxylated Derivative) beta-glucuronidase
   Water + Sitagliptin M3 (Ether Glucuronide Conjugate Of A Hydroxylated Derivative) -> D-glucuronate + Sitagliptin  (cytosol)
   Genes: 1005411.3.2208_56.peg or 1005411.3.2209_56.peg

160. Sitagliptin M4 (N-Carbomyl Glucuronide Conjugate) beta-glucuronidase
   Water + proton + Sitagliptin M4 (N-Carbomyl Glucuronide Conjugate) -> Carbon dioxide + D-glucuronate + Sitagliptin  (cytosol)
   Genes: 1005411.3.2208_56.peg or 1005411.3.2209_56.peg

161. S-4-Hydroxywarfarin Glucuronate beta-glucuronidase
   S-4-Hydroxywarfarin Glucuronate + Water -> S-4-Hydroxywarfarin + D-glucuronate + 2 proton  (cytosol)
   Genes: 1005411.3.2208_56.peg or 1005411.3.2209_56.peg

162. S-6-Hydroxywarfarin Glucuronate beta-glucuronidase
   S-6-Hydroxywarfarin Glucuronate + Water -> S-6-Hydroxywarfarin + D-glucuronate + 2 proton  (cytosol)
   Genes: 1005411.3.2208_56.peg or 1005411.3.2209_56.peg

163. N-(2-Methyl-3-Chlorophenyl)-Anthranilic Acid beta-glucuronidase
   Water + N-(2-Methyl-3-Chlorophenyl)-Anthranilic Acid -> D-glucuronate + proton + Tolfenamic Acid  (cytosol)
   Genes: 1005411.3.2208_56.peg or 1005411.3.2209_56.peg

164. Troglitazone Glucuronide beta-glucuronidase
   Water + Troglitazone Glucuronide -> D-glucuronate + Troglitazone  (cytosol)
   Genes: 1005411.3.2208_56.peg or 1005411.3.2209_56.peg

165. NAD(P) transhydrogenase, periplasmatic, EC 1.6.1.1
   2 proton [periplasm] + Nicotinamide adenine dinucleotide - reduced [cytosol] + Nicotinamide adenine dinucleotide phosphate [cytosol] -> 2 proton [cytosol] + Nicotinamide adenine dinucleotide [cytosol] + Nicotinamide adenine dinucleotide phosphate - reduced [cytosol]

166. N-(2-Hydroxymethyl-3-Chlorophenyl)-Anthranilic Acid beta-glucuronidase
   Water + N-(2-Hydroxymethyl-3-Chlorophenyl)-Anthranilic Acid -> D-glucuronate + proton + Tolfenamic Acid 2  (cytosol)
   Genes: 1005411.3.2208_56.peg or 1005411.3.2209_56.peg

167. N-(2-Hydroxymethyl-3-Chloro-4-Hydroxyphenyl)-Anthranilic Acid beta-glucuronidase
   Water + N-(2-Hydroxymethyl-3-Chloro-4-Hydroxyphenyl)-Anthranilic Acid -> D-glucuronate + proton + Tolfenamic Acid 2A  (cytosol)
   Genes: 1005411.3.2208_56.peg or 1005411.3.2209_56.peg

168. N-(2-Formyl-3-Chlorophenyl) Anthranilic Acid beta-glucuronidase
   Water + N-(2-Formyl-3-Chlorophenyl) Anthranilic Acid -> D-glucuronate + proton + Tolfenamic Acid 3  (cytosol)
   Genes: 1005411.3.2208_56.peg or 1005411.3.2209_56.peg

169. Tolfenamic Acid M4A beta-glucuronidase
   Water + Tolfenamic Acid M4A -> D-glucuronate + proton + Tolfenamic Acid 1A  (cytosol)
   Genes: 1005411.3.2208_56.peg or 1005411.3.2209_56.peg

170. N-(2-Methyl-3- Chloro-4-Hydroxyphenyl)-Anthranilic Acid beta-glucuronidase
   Water + N-(2-Methyl-3- Chloro-4-Hydroxyphenyl)-Anthranilic Acid -> D-glucuronate + proton + Tolfenamic Acid 1A  (cytosol)
   Genes: 1005411.3.2208_56.peg or 1005411.3.2209_56.peg

171. Tolfenamic Acid M5A beta-glucuronidase
   Water + Tolfenamic Acid M5A -> D-glucuronate + Tolfenamic Acid 1B  (cytosol)
   Genes: 1005411.3.2208_56.peg or 1005411.3.2209_56.peg

172. Tolfenamic Acid M5B beta-glucuronidase
   Water + Tolfenamic Acid M5B -> D-glucuronate + N-(2-Methyl-3-Chloro-5-Hydroxyphenyl)-Anthranilic Acid  (cytosol)
   Genes: 1005411.3.2208_56.peg or 1005411.3.2209_56.peg

173. N-(2-Methyl-3-Chloro-5-Hydroxyphenyl)-Anthranilic Acid beta-glucuronidase
   Water + N-(2-Methyl-3-Chloro-5-Hydroxyphenyl)-Anthranilic Acid -> D-glucuronate + proton + Tolfenamic Acid 1B  (cytosol)
   Genes: 1005411.3.2208_56.peg or 1005411.3.2209_56.peg

174. N-(2-Carboxy-3-Chlorophenyl)-Anthranilic Acid beta-glucuronidase
   Water + N-(2-Carboxy-3-Chlorophenyl)-Anthranilic Acid -> D-glucuronate + proton + Tolfenamic Acid 4  (cytosol)
   Genes: 1005411.3.2208_56.peg or 1005411.3.2209_56.peg

175. N-(2-Methyl-3-Chloro-4-Metoxyphenyl)-Anthranilic Acid beta-glucuronidase
   Water + N-(2-Methyl-3-Chloro-4-Metoxyphenyl)-Anthranilic Acid -> D-glucuronate + proton + Tolfenamic Acid 1X  (cytosol)
   Genes: 1005411.3.2208_56.peg or 1005411.3.2209_56.peg

176. Telmisartan Glucuronide beta-glucuronidase
   Water + Telmisartan Glucuronide -> D-glucuronate + proton + Telmisartan  (cytosol)
   Genes: 1005411.3.2208_56.peg or 1005411.3.2209_56.peg

177. Tolcapone N-Acetyl Amino Glucuronide beta-glucuronidase
   Water + Tolcapone N-Acetyl Amino Glucuronide -> D-glucuronate + Tolcapone N-Acetyl Amino Metabolite  (cytosol)
   Genes: 1005411.3.2208_56.peg or 1005411.3.2209_56.peg

178. Tolcapone Amine Glucuronide beta-glucuronidase
   Water + Tolcapone Amine Glucuronide -> D-glucuronate + Tolcapone Amine Derivative  (cytosol)
   Genes: 1005411.3.2208_56.peg or 1005411.3.2209_56.peg

179. Tolcapone 3-Beta-D-Glucuronide beta-glucuronidase
   Water + Tolcapone 3-Beta-D-Glucuronide -> D-glucuronate + Tolcapone  (cytosol)
   Genes: 1005411.3.2208_56.peg or 1005411.3.2209_56.peg

180. Tempol 1-O-Glucuronide And 4-O-Glucoside beta-glucuronidase
   Water + Tempol 1-O-Glucuronide And 4-O-Glucoside -> D-glucuronate + proton + Tempol 4-O-Glucoside  (cytosol)
   Genes: 1005411.3.2208_56.peg or 1005411.3.2209_56.peg

181. Tempol 4-O-Glucuronide beta-glucuronidase
   Water + Tempol 4-O-Glucuronide -> D-glucuronate + proton + Tempol Hydroxylamine  (cytosol)
   Genes: 1005411.3.2208_56.peg or 1005411.3.2209_56.peg

182. thiomethyl-sulphoxide-acetaminophen-glucuronide beta-glucuronidase
   Water + thiomethyl-sulphoxide-acetaminophen-glucuronide -> D-glucuronate + thiomethyl-sulphoxide-conjugate-acetaminophen  (cytosol)
   Genes: 1005411.3.2208_56.peg or 1005411.3.2209_56.peg

183. Eltrombopag M3 (Glucuronide Conjugate) beta-glucuronidase
   2 S-Adenosyl-L-homocysteine + Eltrombopag M3 (Glucuronide Conjugate) + 4 proton + 2 Nicotinamide adenine dinucleotide - reduced -> 2 S-Adenosyl-L-methionine + D-glucuronate + 2 Nicotinamide adenine dinucleotide + Sb-611855 (Intermediate Of M3)  (cytosol)
   Genes: 1005411.3.2208_56.peg or 1005411.3.2209_56.peg

184. glucuronide-conjugate of 3-methoxy-acetaminophen beta-glucuronidase
   S-Adenosyl-L-methionine + glucuronide-conjugate of 3-methoxy-acetaminophen + Water -> 3-methoxy-acetaminophen + S-Adenosyl-L-homocysteine + D-glucuronate + proton  (cytosol)
   Genes: 1005411.3.2208_56.peg or 1005411.3.2209_56.peg